Amino sugar and nucleotide sugar metabolism in Faucicola osloensis
Subsystem of 34062.0 (lanl/friendlyNets), a genome-scale metabolic model of Faucicola osloensis. It holds 7 reactions and 6 genes.
The model file names no subsystems; reactions are grouped by the subsystem or pathway that their identifiers have in BiGG, VMH, KEGG or MetaCyc, so a group may be only a fragment of its pathway.

1. phosphoenolpyruvate:N-acetyl-D-mannosamine C-(1-carboxyvinyl)transferase (phosphate-hydrolysing, 2-carboxy-2-oxoethyl-forming) (rxn01316_c0), EC 2.5.1.56, 4.1.3.19
   N-Acetyl-D-mannosamine + H2O + Phosphoenolpyruvate → Neu5Ac + Phosphate  (cytosol)
   Genes: pseI [WP_062334749.1]

2. UDP-N-acetylmuramate:NADP+ oxidoreductase (rxn02285_c0), EC 1.1.1.158, 1.3.1.98
   NADP + UDP-MurNAc ⇌ UDP-N-acetylglucosamine enolpyruvate + NADPH + H+  (cytosol)
   Genes: murB [WP_062330844.1]

3. chitobiose N-acetylglucosaminohydrolase (rxn00016_c0), EC 3.2.1.52
   Chitobiose + H2O → 2 N-Acetyl-D-glucosamine  (cytosol)
   Genes: nagZ [WP_062334157.1]

4. Acetyl-CoA:D-glucosamine-1-phosphate N-acetyltransferase (rxn03638_c0), EC 2.3.1.157
   D-Glucosamine1-phosphate + Acetyl-CoA → N-Acetyl-D-glucosamine1-phosphate + CoA + H+  (cytosol)
   Genes: glmU [WP_062333547.1] and glmU [WP_062333547.1]

5. UTP:N-acetyl-alpha-D-glucosamine-1-phosphate uridylyltransferase (rxn00293_c0), EC 2.7.7.23
   UTP + N-Acetyl-D-glucosamine1-phosphate → PPi + UDP-N-acetylglucosamine  (cytosol)
   Genes: glmU [WP_062333547.1] and glmU [WP_062333547.1]

6. Phosphoenolpyruvate:UDP-N-acetyl-D-glucosamine 1-carboxyvinyl-transferase (rxn00461_c0), EC 2.5.1.7
   UDP-N-acetylglucosamine + Phosphoenolpyruvate → Phosphate + UDP-N-acetylglucosamine enolpyruvate  (cytosol)
   Genes: murA [WP_062331833.1]

7. D-Glucosamine 1-phosphate 1,6-phosphomutase (rxn01485_c0), EC 5.4.2.10
   D-Glucosamine1-phosphate ⇌ D-Glucosamine phosphate  (cytosol)
   Genes: glmM [WP_062330336.1]

Genes: pseI, murB, murA, nagZ, glmU, glmM